A KEGG organism pathway
Organism: Yersinia pseudotuberculosis IP 32953 (serotype I) (Prokaryotes > Bacteria > Enterobacteria > Yersinia)
Projected from a reference pathway through KEGG orthologs, so not all of it need apply to this organism.

[Interactions and regulation (reference wiring, genes placed by orthology)]
Orthophosphate is linked to phoR (relation type not given).
phoR activates phoB and YPTB2729 [phoB1] by phosphorylation.
phoB induces expression of phoA.
YPTB2729 [phoB1] induces expression of phoA.
Magnesium cation is linked to phoQ (relation type not given).
phoQ activates phoP by phosphorylation.
phoP induces expression of YPTB2199 [pagO].
Polymyxin B is linked to phoQ (relation type not given).
Potassium cation is linked to envZ (relation type not given).
envZ activates ompR by phosphorylation.
ompR induces expression of YPTB1261 [ompC] and YPTB1435 [ompF].
rstB activates rstA by phosphorylation.
cpxA activates cpxR by phosphorylation.
cpxR induces expression of htrA and YPTB3483 [mzrA].
YPTB3483 [mzrA] activates envZ.
creC activates creB by phosphorylation.
Fe3+ is linked to basS (relation type not given).
basS activates basR by phosphorylation.
basR induces expression of pmrH.
Copper is linked to YPTB1992 [cusS] (relation type not given).
YPTB1992 [cusS] activates copR by phosphorylation.
baeS activates baeR by phosphorylation.
baeR induces expression of yegB and YPTB2765 [acrD].
baeR represses expression of yegM, yegN and yegO.
Potassium cation activates kdpD.
kdpD activates kdpE by phosphorylation.
kdpE induces expression of kdpA, kdpB and kdpC.

[Genes]
phoR (YPTB0918): sensory kinase in two-component regulatory system with PhoB, regulates pho regulon [K07636; EC 2.7.13.3]
phoB (YPTB0917): response regulator in two-component regulatory system with PhoR (or CreC), regulates Pi uptake (OmpR family) [K07657]
YPTB2729: putative two-component response regulator [K07658]
phoA (YPTB2220): alkaline phosphatase precursor [K01077; EC 3.1.3.1]
pstS (YPTB0919): ABC superfamily (peri_bind) high-affinity phosphate transporter [K02040]
pstS (YPTB3963): ABC transporter, periplasmic phosphate-binding protein pstS [K02040]
phoQ (YPTB2435): sensor protein kinase [K07637; EC 2.7.13.3]
phoP (YPTB2434): response regulator protein [K07660]
YPTB2199: possible DMT superfamily metabolite efflux pump [K07790]
envZ (YPTB3763): osmolarity sensor protein [K07638; EC 2.7.13.3]
ompR (YPTB3764): transcriptional regulatory protein [K07659]
YPTB1261: outer membrane protein C, porin [K09475]
YPTB1435: General Bacterial Porin (GBP) family protein [K09476]
cpxA (YPTB0069): two component sensor kinase [K07640; EC 2.7.13.3]
cpxR (YPTB0070): two component system response regulatory protein [K07662]
YPTB3483: Putative membrane protein [K25864]
rstB (YPTB2231): two-component regulatory system, sensor kinase protein [K07639; EC 2.7.13.3]
rstA (YPTB2230): two-component regulatory system, response regulator protein [K07661]
htrA (YPTB0749): periplasmic serine protease Do, heat shock protein [K04771; EC 3.4.21.107]
creC (YPTB3170): Putative histidine kinase sensor, CreC familly. [K07641; EC 2.7.13.3]
creB (YPTB3171): Putative response regulator CreB family. [K07663]
baeS (YPTB2817): sensor protein baeS [K07642; EC 2.7.13.3]
baeR (YPTB2818): two-component system response regulator [K07664]
yegM (YPTB2813): putitive HlyD family secretion protein [K07799]
yegN (YPTB2814): AcrB/AcrD/AcrF(HAE1)family (RND superfamily) drug efflux pump [K07788]
yegO (YPTB2815): AcrB/AcrD/AcrF (HAE1) family (RND Superfamily) drug efflux pump [K07789]
yegB (YPTB2816): MFS superfamily drug efflux pump [K18326]
YPTB2765: HAE1 family (RND superfamily) multidrug efflux protein [K18324]
basS (YPTB0468): two-component system sensor protein [K07643; EC 2.7.13.3]
basR (YPTB0469): two-component system response regulator [K07771]
pmrH (YPTB2330): conserved hypothteical protein [K07806; EC 2.6.1.87]
YPTB1992: putative two-component system sensor protein [K07644; EC 2.7.13.3]
copR (YPTB1993): transcriptional activator [K07665]
flhD (YPTB2409): regulator of flagellar biosynthesis, acts on class 2 operons [K02403]
fliC (YPTB1714): thermoregulated motility protein [K02406]
flaA (YPTB3326): Putative flagellin [K02406]
fliA (YPTB1715): RNA polymerase sigma factor for flagellar operon [K02405]
fliA (YPTB3320): Putative RNA polymerase sigma factor for flagellar operon [K02405]
motA (YPTB2407): chemotaxis MotA protein [K02556]
motA (YPTB3319): putative flagellar motor transmembrane channel protein [K02556]
kdpD (YPTB2919): two-component regulatory protein sensor kinase KdpD [K07646; EC 2.7.13.3]
kdpE (YPTB2920): two-component regulatory protein response regulator KdpE [K07667]
kdpA (YPTB2916): P-type potassium-transporting ATPase, [K01546]
kdpB (YPTB2917): P-type potassium-transporting ATPase, [K01547; EC 7.2.2.6]
kdpC (YPTB2918): P-type potassium-transporting ATPase, [K01548]

This pathway is Two-component system - Yersinia pseudotuberculosis IP 32953 (serotype I).
KEGG pathway yps02020
Class: Environmental Information Processing > Signal transduction
